Cell Envelope Biosynthesis, Cellulose Metabolism in an organism or community that the file does not name
Subsystem of universal_model_io (krotlkpt/D_glgC_FBA), a genome-scale metabolic model of an organism or community that the file does not name. It holds 3 reactions.
The model file names no subsystems; reactions are grouped by the subsystem or pathway that their identifiers have in BiGG, VMH, KEGG or MetaCyc, so a group may be only a fragment of its pathway.

reaction | equation | compartment | EC | gene rule | PMID
CELLS: Cellulose synthase  UDP forming | H2O [cytosol] + 4 UDPglucose [cytosol] -> Cellulose (n=4 repeating units) [compartment p] + 4 H+ [cytosol] + 4 UDP C9H11N2O12P2 [cytosol] | several | - | - | -
CELASEpp: Endo 1 4 D glucanase cellolose | Cellulose (n=4 repeating units) + H2O -> 2 Cellobiose | compartment p | - | - | -
BGLApp: Beta glucosidase  periplasmic | Cellobiose + H2O -> 2 D-Glucose | compartment p | - | - | -